One subsystem of halo_metacycmodel_100 (Halo-GEM), a genome-scale metabolic model of an organism that the file does not name: 6 reactions and 8 genes.

reaction | equation | compartment | EC | gene rule | PMID
glyceraldehyde-3-phosphate dehydrogenase;NAD-dependent glyceraldehyde-3-phosphate dehydrogenase;NAD+-dependent glyceraldehyde-3-phosphate dehydrogenase;glyceraldehyde 3-phosphate dehydrogenase | D-glyceraldehyde 3-phosphate + NAD+ + phosphate <-> 3-phospho-D-glyceroyl-phosphate + NADH + H+ | system | 1.2.1.12 | TD01GL001290 or TD01GL001582 | -
phosphoglycerate kinase;3-phosphoglycerate kinase | ATP + 3-phospho-D-glycerate <-> ADP + 3-phospho-D-glyceroyl-phosphate | system | 2.7.2.3 | TD01GL000049 | -
2,3-bisphosphoglycerate-independent phosphoglycerate mutase;2,3-bisphosphoglycerate-dependent phosphoglycerate mutase;cofactor-independent phosphoglycerate mutase | 2-phospho-D-glycerate <-> 3-phospho-D-glycerate | system | 5.4.2.12 | TD01GL000030 | -
enolase;phosphoglycerate enolase;phosphopyruvate hydratase | 2-phospho-D-glycerate <-> phosphoenolpyruvate + H2O | system | 4.2.1.11 | TD01GL000733 | -
pyruvate kinase | ADP + phosphoenolpyruvate + H+ -> ATP + pyruvate | system | 2.7.1.40 | TD01GL001411 or TD01GL003014 | -
triose phosphate isomerase;D-glyceraldehyde-3-phosphate aldose-ketose-isomerase;triosephosphate isomerase;triose-phosphate isomerase | D-glyceraldehyde 3-phosphate <-> glycerone phosphate | system | 5.3.1.1 | TD01GL000357 | -

Genes: TD01GL001290, TD01GL001582, TD01GL000030, TD01GL000733, TD01GL000357, TD01GL000049, TD01GL001411, TD01GL003014

Subsystem: glycolysis IV (plant cytosol)